# Metabolic pathways - Bacteroides hominis Tbg-22 (part 2 of 2)
KEGG pathway bhom01100
Organism: Bacteroides hominis Tbg-22
The steps and any description are KEGG's general ones. This genome's genes are matched to them by orthology.
Only part of this genome's gene assignments is listed here.

[Further reactions]
3-Dehydroquinate <=> 3-Dehydroshikimate. 3-Dehydroquinate <=> 3-Dehydroshikimate + H2O (R03084, EC 4.2.1.10). Catalysed by 3-dehydroquinate dehydratase II: aroQ (OXB14_002825).
Acetyl phosphate <=> Acetyl-CoA. Acetyl-CoA + Orthophosphate <=> CoA + Acetyl phosphate (R00230, EC 2.3.1.8). Catalysed by phosphate acetyltransferase: pta (OXB14_005540).
10-Formyltetrahydrofolate <=> 5,10-Methenyltetrahydrofolate. 5,10-Methenyltetrahydrofolate + H2O <=> 10-Formyltetrahydrofolate + H+ (R01655, EC 3.5.4.9). Catalysed by methylenetetrahydrofolate dehydrogenase (NADP+) / methenyltetrahydrofolate cyclohydrolase: folD (OXB14_017210).
5,10-Methenyltetrahydrofolate <=> 5,10-Methylenetetrahydrofolate. 5,10-Methylenetetrahydrofolate + NADP+ <=> 5,10-Methenyltetrahydrofolate + NADPH (R01220, EC 1.5.1.5). Catalysed by methylenetetrahydrofolate dehydrogenase (NADP+) / methenyltetrahydrofolate cyclohydrolase: folD.
2-Oxo-3-hydroxy-4-phosphobutanoate <=> O-Phospho-4-hydroxy-L-threonine. O-Phospho-4-hydroxy-L-threonine + 2-Oxoglutarate <=> 2-Oxo-3-hydroxy-4-phosphobutanoate + L-Glutamate (R05085, EC 2.6.1.52). Catalysed by phosphoserine aminotransferase: serC.
2-Dehydro-3-deoxy-6-phospho-D-gluconate <=> D-Glyceraldehyde 3-phosphate + Pyruvate (R05605, EC 4.1.2.14). Catalysed by 2-dehydro-3-deoxyphosphogluconate aldolase / (4S)-4-hydroxy-2-oxoglutarate aldolase: OXB14_015375.
IMP <=> Inosine. IMP + H2O <=> Inosine + Orthophosphate (R01126, EC 3.1.3.5). Catalysed by 5'/3'-nucleotidase: surE (OXB14_006890).
AMP <=> Adenosine. AMP + H2O <=> Adenosine + Orthophosphate (R00183, EC 3.1.3.5). Catalysed by 5'/3'-nucleotidase: surE.
L-Glutamine <=> Carbamoyl phosphate. 2 ATP + L-Glutamine + HCO3- + H2O <=> 2 ADP + Orthophosphate + L-Glutamate + Carbamoyl phosphate (R00575, EC 6.3.5.5). Catalysed by carbamoyl-phosphate synthase large subunit: carB (OXB14_000995), carB (OXB14_015075); carbamoyl-phosphate synthase small subunit: carA (OXB14_015080).
Orotate + 5-Phospho-alpha-D-ribose 1-diphosphate <=> Orotidine 5'-phosphate. Orotidine 5'-phosphate + Diphosphate <=> Orotate + 5-Phospho-alpha-D-ribose 1-diphosphate (R01870, EC 2.4.2.10). Catalysed by orotate phosphoribosyltransferase: pyrE (OXB14_005690).
Orotidine 5'-phosphate <=> UMP. Orotidine 5'-phosphate <=> UMP + CO2 (R00965, EC 4.1.1.23). Catalysed by orotidine-5'-phosphate decarboxylase: pyrF (OXB14_007505).
4-Imidazolone-5-propanoate <=> N-Formimino-L-glutamate. 4-Imidazolone-5-propanoate + H2O <=> N-Formimino-L-glutamate (R02288, EC 3.5.2.7). Catalysed by imidazolonepropionase: hutI (OXB14_001575).
N-Formimino-L-glutamate <=> L-Glutamate. 5-Formiminotetrahydrofolate + L-Glutamate <=> Tetrahydrofolate + N-Formimino-L-glutamate (R02287, EC 2.1.2.5). Catalysed by glutamate formiminotransferase / 5-formyltetrahydrofolate cyclo-ligase: ftcD (OXB14_001580).
7,8-Diaminononanoate <=> Dethiobiotin. ATP + 7,8-Diaminononanoate + CO2 <=> ADP + Orthophosphate + Dethiobiotin (R03182, EC 6.3.3.3). Catalysed by dethiobiotin synthetase: bioD (OXB14_010155).
dUTP <=> dUMP. dUTP + H2O <=> dUMP + Diphosphate (R02100, EC 3.6.1.23). Catalysed by dUTP diphosphatase: dut (OXB14_004810).
UDP-N-acetyl-alpha-D-glucosamine <=> UDP-N-acetyl-3-(1-carboxyvinyl)-D-glucosamine. Phosphoenolpyruvate + UDP-N-acetyl-alpha-D-glucosamine <=> UDP-N-acetyl-3-(1-carboxyvinyl)-D-glucosamine + Orthophosphate (R00660, EC 2.5.1.7). Catalysed by UDP-N-acetylglucosamine 1-carboxyvinyltransferase: murA (OXB14_019995).
L-Tyrosine <=> 3-(4-Hydroxyphenyl)pyruvate. L-Tyrosine + 2-Oxoglutarate <=> 3-(4-Hydroxyphenyl)pyruvate + L-Glutamate (R00734, EC 2.6.1.9). Catalysed by histidinol-phosphate aminotransferase: hisC.
Iminoaspartate <=> Quinolinate. Quinolinate + 2 H2O + Orthophosphate <=> Iminoaspartate + Glycerone phosphate (R04292, EC 2.5.1.72). Catalysed by quinolinate synthase: nadA (OXB14_003415).
L-Aspartate <=> beta-Alanine. L-Aspartate <=> beta-Alanine + CO2 (R00489, EC 4.1.1.11). Catalysed by aspartate 1-decarboxylase: panD (OXB14_007945).
(R)-Pantoate + beta-Alanine <=> Pantothenate. ATP + (R)-Pantoate + beta-Alanine <=> AMP + Diphosphate + Pantothenate (R02473, EC 6.3.2.1). Catalysed by pantoate--beta-alanine ligase: panC (OXB14_007940).
(GalNAc)2 (GlcA)1 (S)1 <=> DWA-2. G13043 + H2O <=> DWA-2 + N-Acetylgalactosamine (R07824, EC 3.2.1.35). Catalysed by hyaluronoglucosaminidase: OXB14_000940.
8-Amino-7-(carboxyamino)nonanoate <=> Dethiobiotin. 8-Amino-7-(carboxyamino)nonanoate + ATP <=> Dethiobiotin + ADP + Orthophosphate (R12934, EC 6.3.3.3). Catalysed by dethiobiotin synthetase: bioD.
dTDP-glucose <=> dTDP-4-oxo-6-deoxy-D-glucose. dTDP-glucose <=> dTDP-4-oxo-6-deoxy-D-glucose + H2O (R06513, EC 4.2.1.46). Catalysed by dTDP-glucose 4,6-dehydratase: rfbB (OXB14_020045).
GDP-mannose <=> GDP-4-dehydro-6-deoxy-D-mannose. GDP-mannose <=> GDP-4-dehydro-6-deoxy-D-mannose + H2O (R00888, EC 4.2.1.47). Catalysed by GDPmannose 4,6-dehydratase: gmd (OXB14_011155).
Xanthosine 5'-phosphate <=> GMP. ATP + Xanthosine 5'-phosphate + Ammonia <=> AMP + Diphosphate + GMP (R01230, EC 6.3.5.2). Catalysed by GMP synthase (glutamine-hydrolysing): guaA (OXB14_007780).
Xanthosine 5'-phosphate <=> GMP. ATP + Xanthosine 5'-phosphate + L-Glutamine + H2O <=> AMP + Diphosphate + GMP + L-Glutamate (R01231, EC 6.3.5.2). Catalysed by GMP synthase (glutamine-hydrolysing): guaA.
3-Deoxy-D-manno-octulosonate <=> CMP-3-deoxy-D-manno-octulosonate. CTP + 3-Deoxy-D-manno-octulosonate <=> Diphosphate + CMP-3-deoxy-D-manno-octulosonate (R03351, EC 2.7.7.38). Catalysed by 3-deoxy-manno-octulosonate cytidylyltransferase (CMP-KDO synthetase): kdsB (OXB14_013220).
Sulfate <=> Adenylyl sulfate. ATP + Sulfate <=> Diphosphate + Adenylyl sulfate (R00529, EC 2.7.7.4). Catalysed by sulfate adenylyltransferase subunit 2: cysD (OXB14_010465).
Adenylyl sulfate <=> 3'-Phosphoadenylyl sulfate. ATP + Adenylyl sulfate <=> ADP + 3'-Phosphoadenylyl sulfate (R00509, EC 2.7.1.25). Catalysed by adenylylsulfate kinase: cysC (OXB14_010460).
UDP-alpha-D-galactose <=> UDP-glucose. UDP-glucose <=> UDP-alpha-D-galactose (R00291, EC 5.1.3.2). Catalysed by UDP-glucose 4-epimerase: galE (OXB14_014840).
GMP <=> Guanosine. GMP + H2O <=> Guanosine + Orthophosphate (R01227, EC 3.1.3.5). Catalysed by 5'/3'-nucleotidase: surE.
Phenylpyruvate <=> L-Phenylalanine. L-Phenylalanine + 2-Oxoglutarate <=> Phenylpyruvate + L-Glutamate (R00694, EC 2.6.1.9). Catalysed by histidinol-phosphate aminotransferase: hisC.
alpha-D-Glucose 6-phosphate <=> D-Glucose 1-phosphate. D-Glucose 1-phosphate <=> alpha-D-Glucose 6-phosphate (R00959, EC 5.4.2.2). Catalysed by phosphoglucomutase: OXB14_009640.
Nitrite <=> Ammonia. Ammonia + 2 H2O + 6 Ferricytochrome c <=> Nitrite + 6 Ferrocytochrome c + 6 H+ (R05712, EC 1.7.2.2). Catalysed by nitrite reductase (cytochrome c-552): nrfA (OXB14_005235); cytochrome c nitrite reductase small subunit: nrfH (OXB14_005230).
Starch <=> D-Glucose 1-phosphate. Starch + Orthophosphate <=> Amylose + D-Glucose 1-phosphate (R02111, EC 2.4.1.1). Catalysed by 4-alpha-glucanotransferase: OXB14_000020.
D-Glucose 1-phosphate <=> D-Glucose 6-phosphate (R08639, EC 5.4.2.2). Catalysed by phosphoglucomutase: OXB14_009640.
UDP-glucuronate <=> UDP-D-galacturonate (R01385, EC 5.1.3.6). Catalysed by UDP-glucuronate 4-epimerase: OXB14_000405.
Ubiquinone + NADH + H+ => Ubiquinol + NAD+. Ubiquinone + NADH + H+ + 4 H+ <=> Ubiquinol + NAD+ + 4 H+ (R11945, EC 7.1.1.2). Catalysed by NADH-quinone oxidoreductase subunit H: nuoH (OXB14_007315).
2-Oxoadipate <=> Glutaryl-CoA. 2-Oxoadipate + CoA + NAD+ <=> Glutaryl-CoA + CO2 + NADH + H+ (R01933, EC 1.2.1.-). Catalysed by dihydrolipoyl dehydrogenase: lpdA.
Malonyl-[acyl-carrier protein] + Hexadecanoyl-[acp] <=> 3-Oxostearoyl-[acp]. Hexadecanoyl-[acp] + Malonyl-[acyl-carrier protein] <=> 3-Oxostearoyl-[acp] + Acyl-carrier protein + CO2 (R07762, EC 2.3.1.179). Catalysed by 3-oxoacyl-[acyl-carrier-protein] synthase II: fabF.
Propanoyl-CoA <=> Propanoyl phosphate. Propanoyl-CoA + Orthophosphate <=> Propanoyl phosphate + CoA (R00921, EC 2.3.1.8). Catalysed by phosphate acetyltransferase: pta.
Fumarate <=> L-Aspartate. L-Aspartate <=> Fumarate + Ammonia (R00490, EC 4.3.1.1). Catalysed by aspartate ammonia-lyase: aspA (OXB14_001945).
L-Glutamate <=> L-Glutamine. L-Glutamine + H2O <=> L-Glutamate + Ammonia (R00256, EC 3.5.1.2, 6.3.5.5). Catalysed by glutaminase: glsA (OXB14_005395); carbamoyl-phosphate synthase large subunit: carB; carbamoyl-phosphate synthase small subunit: carA.
2-Oxoglutaramate <=> 2-Oxoglutarate. 2-Oxoglutaramate + H2O <=> 2-Oxoglutarate + Ammonia (R00269, EC 3.5.1.3). Catalysed by omega-amidase: OXB14_016585.
L-Glutamate <=> D-Glutamate (R00260, EC 5.1.1.3). Catalysed by glutamate racemase: murI (OXB14_005645).
2-Oxoglutarate <=> L-Glutamate. 2 L-Glutamate + NADP+ <=> L-Glutamine + 2-Oxoglutarate + NADPH + H+ (R00114, EC 1.4.1.13). Catalysed by glutamate synthase (NADPH) large chain: gltB.
Glycine <=> L-2-Amino-3-oxobutanoic acid. Acetyl-CoA + Glycine <=> CoA + L-2-Amino-3-oxobutanoic acid (R00371, EC 2.3.1.29). Catalysed by glycine C-acetyltransferase: kbl (OXB14_016225).
Ammonia <=> Hydroxylamine. Ammonia + NAD+ + H2O <=> Hydroxylamine + NADH + H+ (R00143, EC 1.7.99.1). Catalysed by hydroxylamine reductase: hcp (OXB14_012635).
Pyruvate <=> Acetyl-CoA. Acetyl-CoA + Formate <=> CoA + Pyruvate (R00212, EC 2.3.1.54). Catalysed by formate C-acetyltransferase: pflB (OXB14_009215).
Phosphoenolpyruvate <=> Pyruvate. Nucleoside triphosphate + Pyruvate <=> NDP + Phosphoenolpyruvate (R02320, EC 2.7.1.40). Catalysed by pyruvate kinase: pyk.
2-Oxoglutarate <=> Succinyl-CoA. 2-Oxoglutarate + CoA + NAD+ <=> Succinyl-CoA + CO2 + NADH + H+ (R08549, EC 1.2.1.105). Catalysed by dihydrolipoyl dehydrogenase: lpdA.
D-Glutamate <=> D-Glutamine. D-Glutamine + H2O <=> D-Glutamate + Ammonia (R01579, EC 3.5.1.2). Catalysed by glutaminase: glsA.
Itaconate <=> Itaconyl-CoA. ATP + Itaconate + CoA <=> ADP + Orthophosphate + Itaconyl-CoA (R02404, EC 6.2.1.5). Catalysed by succinyl-CoA synthetase alpha subunit: sucD; succinyl-CoA synthetase beta subunit: sucC.
GDP <=> GTP. GTP + Pyruvate <=> GDP + Phosphoenolpyruvate (R00430, EC 2.7.1.40). Catalysed by pyruvate kinase: pyk.
Guanine <=> GMP. GMP + Diphosphate <=> Guanine + 5-Phospho-alpha-D-ribose 1-diphosphate (R01229, EC 2.4.2.22, 2.4.2.8). Catalysed by hypoxanthine phosphoribosyltransferase: hpt (OXB14_008435); xanthine phosphoribosyltransferase: xpt (OXB14_010575).
Xanthine <=> Xanthosine 5'-phosphate. Xanthosine 5'-phosphate + Diphosphate <=> Xanthine + 5-Phospho-alpha-D-ribose 1-diphosphate (R02142, EC 2.4.2.22, 2.4.2.8). Catalysed by hypoxanthine phosphoribosyltransferase: hpt; xanthine phosphoribosyltransferase: xpt.
Xanthosine 5'-phosphate <=> Xanthosine. Xanthosine 5'-phosphate + H2O <=> Xanthosine + Orthophosphate (R02719, EC 3.1.3.5). Catalysed by 5'/3'-nucleotidase: surE.
Deoxyguanosine <=> dGMP. dGMP + H2O <=> Deoxyguanosine + Orthophosphate (R01968, EC 3.1.3.5). Catalysed by 5'/3'-nucleotidase: surE.
Tetrahydrofolate <=> Folinic acid. Folinic acid + L-Glutamate <=> Tetrahydrofolate + N-Formyl-L-glutamate (R03189, EC 2.1.2.5). Catalysed by glutamate formiminotransferase / 5-formyltetrahydrofolate cyclo-ligase: ftcD.
Folinic acid <=> 5,10-Methenyltetrahydrofolate. ATP + Folinic acid + H+ <=> ADP + Orthophosphate + 5,10-Methenyltetrahydrofolate (R02301, EC 6.3.3.2). Catalysed by glutamate formiminotransferase / 5-formyltetrahydrofolate cyclo-ligase: ftcD.
Tetrahydrofolate <=> 10-Formyltetrahydrofolate. L-Methionyl-tRNA + 10-Formyltetrahydrofolate <=> Tetrahydrofolate + N-Formylmethionyl-tRNA (R03940, EC 2.1.2.9). Catalysed by methionyl-tRNA formyltransferase: fmt (OXB14_000315).
dATP <=> dADP. dATP + Pyruvate <=> dADP + Phosphoenolpyruvate (R01138, EC 2.7.1.40). Catalysed by pyruvate kinase: pyk.
dAMP <=> Deoxyadenosine. dAMP + H2O <=> Deoxyadenosine + Orthophosphate (R02088, EC 3.1.3.5). Catalysed by 5'/3'-nucleotidase: surE.
IMP <=> Hypoxanthine. IMP + Diphosphate <=> Hypoxanthine + 5-Phospho-alpha-D-ribose 1-diphosphate (R01132, EC 2.4.2.8). Catalysed by hypoxanthine phosphoribosyltransferase: hpt.
2-Oxobutanoate <=> Propanoyl-CoA. 2-Oxobutanoate + CoA <=> Propanoyl-CoA + Formate (R06987, EC 2.3.1.54). Catalysed by formate C-acetyltransferase: pflB.
CMP <=> Cytidine. CMP + H2O <=> Cytidine + Orthophosphate (R00511, EC 3.1.3.5). Catalysed by 5'/3'-nucleotidase: surE.
Cytidine <=> Uridine. Cytidine + H2O <=> Uridine + Ammonia (R01878, EC 3.5.4.5). Catalysed by cytidine deaminase: cdd (OXB14_009705).
alpha-D-Ribose 1-phosphate <=> D-Ribose 5-phosphate (R01057, EC 5.4.2.2). Catalysed by phosphoglucomutase: OXB14_009640.
UMP <=> Uridine. UMP + H2O <=> Uridine + Orthophosphate (R00963, EC 3.1.3.5). Catalysed by 5'/3'-nucleotidase: surE.
Nicotinate D-ribonucleotide <=> Nicotinate. Nicotinate D-ribonucleotide + Diphosphate + ADP + Orthophosphate <=> Nicotinate + 5-Phospho-alpha-D-ribose 1-diphosphate + ATP + H2O + H+ (R01724, EC 6.3.4.21). Catalysed by nicotinate phosphoribosyltransferase: pncB (OXB14_018770).
Nicotinate D-ribonucleotide <=> Deamino-NAD+. Deamino-NAD+ + H2O <=> AMP + Nicotinate D-ribonucleotide (R03004, EC 3.6.1.22). Catalysed by NAD+ diphosphatase: nudC (OXB14_009680).
Nicotinate D-ribonucleotide <=> Nicotinate D-ribonucleoside. Nicotinate D-ribonucleotide + H2O <=> Nicotinate D-ribonucleoside + Orthophosphate (R03346, EC 3.1.3.5). Catalysed by 5'/3'-nucleotidase: surE.
dGDP <=> dGTP. dGTP + Pyruvate <=> dGDP + Phosphoenolpyruvate (R01858, EC 2.7.1.40). Catalysed by pyruvate kinase: pyk.
Thymidine <=> dTMP. dTMP + H2O <=> Thymidine + Orthophosphate (R01569, EC 3.1.3.5). Catalysed by 5'/3'-nucleotidase: surE.
7,8-Diaminononanoate <=> 8-Amino-7-(carboxyamino)nonanoate. 7,8-Diaminononanoate + CO2 <=> 8-Amino-7-(carboxyamino)nonanoate (R12933, EC 6.3.3.3). Catalysed by dethiobiotin synthetase: bioD.
Maltose <=> D-Glucose. Amylose + n D-Glucose <=> n Maltose (R05196, EC 2.4.1.25). Catalysed by 4-alpha-glucanotransferase: OXB14_000020.
(GalNAc)2 (GlcA)1 (S)2 <=> DWA-2. G12336 + H2O <=> DWA-2 + N-Acetylgalactosamine 4-sulfate (R07825, EC 3.2.1.35). Catalysed by hyaluronoglucosaminidase: OXB14_000940.
D-Tagatose 6-phosphate <=> D-Tagatose 1,6-bisphosphate. D-Tagatose 6-phosphate + ATP <=> D-Tagatose 1,6-bisphosphate + ADP (R03236, EC 2.7.1.11). Catalysed by 6-phosphofructokinase 1: pfkA.
D-Tagatose 6-phosphate <=> D-Tagatose 1,6-bisphosphate. CTP + D-Tagatose 6-phosphate <=> CDP + D-Tagatose 1,6-bisphosphate (R03237, EC 2.7.1.11). Catalysed by 6-phosphofructokinase 1: pfkA.
D-Tagatose 6-phosphate <=> D-Tagatose 1,6-bisphosphate. UTP + D-Tagatose 6-phosphate <=> UDP + D-Tagatose 1,6-bisphosphate (R03238, EC 2.7.1.11). Catalysed by 6-phosphofructokinase 1: pfkA.
D-Tagatose 6-phosphate <=> D-Tagatose 1,6-bisphosphate. ITP + D-Tagatose 6-phosphate <=> IDP + D-Tagatose 1,6-bisphosphate (R03239, EC 2.7.1.11). Catalysed by 6-phosphofructokinase 1: pfkA.
3'-Phosphoadenylyl sulfate <=> Adenylyl sulfate. 3'-Phosphoadenylyl sulfate + H2O <=> Adenylyl sulfate + Orthophosphate (R00508, EC 3.1.3.7). Catalysed by 3'(2'), 5'-bisphosphate nucleotidase: cysQ (OXB14_010450).
Raffinose <=> Sucrose. Raffinose + H2O <=> D-Galactose + Sucrose (R01103, EC 3.2.1.22). Catalysed by alpha-galactosidase: OXB14_009670.
Melibiose <=> D-Glucose. Melibiose + H2O <=> D-Galactose + D-Glucose (R01101, EC 3.2.1.22). Catalysed by alpha-galactosidase: OXB14_009670.
D-Gal alpha 1->6D-Gal alpha 1->6D-Glucose <=> D-Galactose. D-Gal alpha 1->6D-Gal alpha 1->6D-Glucose + H2O <=> D-Galactose + Melibiose (R05549, EC 3.2.1.22). Catalysed by alpha-galactosidase: OXB14_009670.
Raffinose <=> Stachyose. Stachyose + H2O <=> Raffinose + D-Galactose (R03634, EC 3.2.1.22). Catalysed by alpha-galactosidase: OXB14_009670.
N-Acetyl-D-glucosamine 6-phosphate <=> D-Glucosamine 6-phosphate. N-Acetyl-D-glucosamine 6-phosphate + H2O <=> D-Glucosamine 6-phosphate + Acetate (R02059, EC 3.5.1.25). Catalysed by N-acetylglucosamine-6-phosphate deacetylase: nagA (OXB14_015610), nagA (OXB14_016590).
N-Acetyl-D-glucosamine 6-phosphate <=> N-Acetylmuramic acid 6-phosphate. (R)-Lactate + N-Acetyl-D-glucosamine 6-phosphate <=> N-Acetylmuramic acid 6-phosphate + H2O (R08555, EC 4.2.1.126). Catalysed by N-acetylmuramic acid 6-phosphate etherase: murQ (OXB14_005265).
Ethylene glycol <=> Glycolaldehyde. Ethylene glycol + NAD+ <=> Glycolaldehyde + NADH + H+ (R01781, EC 1.1.1.77). Catalysed by lactaldehyde reductase: fucO (OXB14_004535).
Lactosylceramide <=> Globotriaosylceramide. H2O + Globotriaosylceramide <=> D-Galactose + Lactosylceramide (R05961, EC 3.2.1.22). Catalysed by alpha-galactosidase: OXB14_009670.
Cardiolipin <=> Phosphatidylglycerol. 2 Phosphatidylglycerol <=> Cardiolipin + Glycerol (R07390, EC 2.7.8.-). Catalysed by cardiolipin synthase A/B: cls (OXB14_006770), cls (OXB14_020135).
L-Fucose <=> L-Fuculose (R03163, EC 5.3.1.25, 5.3.1.3). Catalysed by L-fucose/D-arabinose isomerase: fucI (OXB14_004530).
4-Hydroxy-2-oxoglutarate <=> Glyoxylate. 4-Hydroxy-2-oxoglutarate <=> Pyruvate + Glyoxylate (R00470, EC 4.1.3.42). Catalysed by 2-dehydro-3-deoxyphosphogluconate aldolase / (4S)-4-hydroxy-2-oxoglutarate aldolase: OXB14_015375.
L-Asparagine <=> L-Aspartate. ATP + L-Aspartate + L-Glutamine + H2O <=> AMP + Diphosphate + L-Asparagine + L-Glutamate (R00578, EC 6.3.5.4). Catalysed by asparagine synthase (glutamine-hydrolysing): asnB (OXB14_015100).
2-Oxosuccinamate <=> Oxaloacetate. 2-Oxosuccinamate + H2O <=> Oxaloacetate + Ammonia (R00348, EC 3.5.1.3). Catalysed by omega-amidase: OXB14_016585.
Deoxycytidine <=> dCMP. dCMP + H2O <=> Deoxycytidine + Orthophosphate (R01664, EC 3.1.3.5). Catalysed by 5'/3'-nucleotidase: surE.
Butanoylphosphate <=> Butanoic acid. ATP + Butanoic acid <=> ADP + Butanoylphosphate (R01688, EC 2.7.2.7). Catalysed by butyrate kinase: buk (OXB14_002150).
Propane-1,2-diol <=> (S)-Lactaldehyde. Propane-1,2-diol + NAD+ <=> (S)-Lactaldehyde + NADH + H+ (R02257, EC 1.1.1.77). Catalysed by lactaldehyde reductase: fucO.
Nicotinamide-beta-riboside <=> Nicotinamide D-ribonucleotide. Nicotinamide D-ribonucleotide + H2O <=> Nicotinamide-beta-riboside + Orthophosphate (R02323, EC 3.1.3.5). Catalysed by 5'/3'-nucleotidase: surE.
Nicotinamide D-ribonucleotide <=> NAD+. NAD+ + H2O <=> AMP + Nicotinamide D-ribonucleotide (R00103, EC 3.6.1.22). Catalysed by NAD+ diphosphatase: nudC.
Nicotinamide D-ribonucleotide <=> NAD+. ATP + Nicotinamide D-ribonucleotide <=> Diphosphate + NAD+ (R00137, EC 2.7.7.18). Catalysed by nicotinate-nucleotide adenylyltransferase: nadD.
Deoxycytidine <=> Deoxyuridine. Deoxycytidine + H2O <=> Deoxyuridine + Ammonia (R02485, EC 3.5.4.5). Catalysed by cytidine deaminase: cdd.
Deoxyuridine <=> dUMP. dUMP + H2O <=> Deoxyuridine + Orthophosphate (R02102, EC 3.1.3.5). Catalysed by 5'/3'-nucleotidase: surE.
3'-AMP <=> Adenosine. 3'-AMP + H2O <=> Adenosine + Orthophosphate (R01562, EC 3.1.3.6). Catalysed by 5'/3'-nucleotidase: surE.
3'-UMP <=> Uridine. 3'-UMP + H2O <=> Uridine + Orthophosphate (R01877, EC 3.1.3.6). Catalysed by 5'/3'-nucleotidase: surE.
Carbamate <=> Carbamoyl phosphate. ATP + Carbamate <=> ADP + Carbamoyl phosphate (R01395, EC 6.3.5.5). Catalysed by carbamoyl-phosphate synthase large subunit: carB; carbamoyl-phosphate synthase small subunit: carA.
Glutaminyl-tRNA <=> L-Glutamine. ATP + L-Glutamine + tRNA(Gln) <=> AMP + Diphosphate + Glutaminyl-tRNA (R03652, EC 6.1.1.18). Catalysed by glutaminyl-tRNA synthetase: OXB14_015720.
3'-CMP <=> Cytidine. 3'-CMP + H2O <=> Cytidine + Orthophosphate (R02370, EC 3.1.3.6). Catalysed by 5'/3'-nucleotidase: surE.
2-Aminoethylphosphonate <=> Phosphonoacetaldehyde. 2-Aminoethylphosphonate + Pyruvate <=> Phosphonoacetaldehyde + L-Alanine (R04152, EC 2.6.1.37). Catalysed by 2-aminoethylphosphonate-pyruvate transaminase: phnW (OXB14_019960).
alpha-D-Galactosyl-(1->4)-beta-D-galactosyl-(1->4)-beta-D-glucosyl-(1<->1)-ceramide <=> Lactosylceramide. alpha-D-Galactosyl-(1->4)-beta-D-galactosyl-(1->4)-beta-D-glucosyl-(1<->1)-ceramide + H2O <=> D-Galactose + Lactosylceramide (R03618, EC 3.2.1.22). Catalysed by alpha-galactosidase: OXB14_009670.
Guanosine 3'-phosphate <=> Guanosine. Guanosine 3'-phosphate + H2O <=> Guanosine + Orthophosphate (R02148, EC 3.1.3.6). Catalysed by 5'/3'-nucleotidase: surE.
Acyl-[acyl-carrier protein] + Malonyl-[acyl-carrier protein] <=> 3-Oxoacyl-[acyl-carrier protein] + CO2 + Acyl-carrier protein (R02768, EC 2.3.1.179). Catalysed by 3-oxoacyl-[acyl-carrier-protein] synthase II: fabF.

[Other genes on the map]
atpE (OXB14_012765): F-type H+-transporting ATPase subunit c [K02110]
atpA (OXB14_012780): F-type H+/Na+-transporting ATPase subunit alpha [K02111; EC 7.1.2.2, 7.2.2.1]
atpD (OXB14_012745): F-type H+/Na+-transporting ATPase subunit beta [K02112; EC 7.1.2.2, 7.2.2.1]
atpC (OXB14_012750): F-type H+-transporting ATPase subunit epsilon [K02114]
mrdA (OXB14_001305): penicillin-binding protein 2 [K05515; EC 3.4.16.4]

[Modules complete in this genome]
Lysine biosynthesis, DAP aminotransferase pathway, aspartate => lysine (M00527)
Histidine biosynthesis, PRPP => histidine (M00026)
Citrate cycle, first carbon oxidation, oxaloacetate => 2-oxoglutarate (M00010)
Citrate cycle, second carbon oxidation, 2-oxoglutarate => oxaloacetate (M00011)
Pentose phosphate pathway, non-oxidative phase, fructose-6P => ribose-5P (M00007)
F-type ATPase, prokaryotes and chloroplasts (M00157)
Phosphate acetyltransferase-acetate kinase pathway, acetyl-CoA => acetate (M00579)
Pyruvate oxidation, pyruvate => acetyl-CoA (M00307)
UDP-GlcA/GalA biosynthesis, UDP-Glc => UDP-GlcA => UDP-GalA (M00999)
GDP-L-Fuc biosynthesis, L-Fuc => GDP-L-Fuc (M01001)
